A KEGG organism pathway
Organism: Listeria monocytogenes SLCC2372 (serotype 1/2c) (Prokaryotes > Bacteria > Bacilli > Listeria)
Derived from the reference map by orthology, which does not show that the pathway is active here.

Interactions and regulation (reference wiring, genes placed by orthology):
Orthophosphate is linked to phoR (relation type not given).
phoR activates phoP by phosphorylation.
Potassium cation activates kdpD.
kdpD activates kdpE by phosphorylation.
kdpE induces expression of kdpA, kdpB and kdpC.
Bacitracin/Ramoplanin A2/Vancomycin is linked to LMOSLCC2372_1035 [liaS] (relation type not given).
LMOSLCC2372_1035 [liaS] activates LMOSLCC2372_1036 [liaR] by phosphorylation.
LMOSLCC2372_1036 [liaR] induces expression of LMOSLCC2372_1035 [liaS] and LMOSLCC2372_1036 [liaR].
Oxygen is linked to resE (relation type not given).
resE activates resD by phosphorylation.
resD induces expression of ctaA.
LMOSLCC2372_0290 [vicK] activates LMOSLCC2372_0289 [vicR] by phosphorylation.
virS activates virR by phosphorylation.
virR induces expression of LMOSLCC2372_1813 [bceA]/LMOSLCC2372_2182 [bceA] and LMOSLCC2372_2183 [bceB]/LMOSLCC2372_1812 [bceB].
The complex of cheA + LMOSLCC2372_0735 [mcp] activates cheY and cheV by phosphorylation.
cheR activates LMOSLCC2372_0735 [mcp] by methylation.
LMOSLCC2372_1075 [vanSB] activates LMOSLCC2372_1074 [vanRB] by phosphorylation.
LMOSLCC2372_1074 [vanRB] induces expression of LMOSLCC2372_1921 [vanY].
lisK activates lisR by phosphorylation.
agrC activates agrA by phosphorylation.
LMOSLCC2372_2078 [yesM] activates LMOSLCC2372_2077 [yesN] by phosphorylation.

Genes:
phoR (LMOSLCC2372_2562): two-component sensor histidine kinase [K07636; EC 2.7.13.3]
phoP (LMOSLCC2372_2563): two-component response regulator [K07658]
pstF (LMOSLCC2372_2561): phosphate ABC transporter, phosphate-binding protein [K02040]
htrA (LMOSLCC2372_0294): serine protease [K04771; EC 3.4.21.107]
flaA (LMOSLCC2372_0702): flagellin protein [K02406]
motA (LMOSLCC2372_0697): chemotaxis protein [K02556]
kdpD (LMOSLCC2372_2756): K+ channel sensor histidine kinase [K07646; EC 2.7.13.3]
kdpE (LMOSLCC2372_2755): DNA-binding response regulator [K07667]
kdpA (LMOSLCC2372_2759): K+-transporting ATPase, A subunit [K01546]
kdpB (LMOSLCC2372_2758): K+-transporting ATPase, B subunit [K01547; EC 7.2.2.6]
kdpC (LMOSLCC2372_2757): K+-transporting ATPase, C subunit [K01548]
resE (LMOSLCC2372_2013): two-component sensor histidine kinase [K07651; EC 2.7.13.3]
resD (LMOSLCC2372_2014): DNA-binding response regulator [K07775]
ctaA (LMOSLCC2372_2124): cytochrome aa3 assembly protein [K02259; EC 1.17.99.9]
LMOSLCC2372_0290: sensory box histidine kinase [K07652; EC 2.7.13.3]
LMOSLCC2372_0289: DNA-binding response regulator [K07668]
dnaA (LMOSLCC2372_0001): chromosomal replication initiator protein [K02313]
LMOSLCC2372_1813: ABC transporter, ATP-binding protein [K11631]
LMOSLCC2372_2182: ABC transporter, ATP-binding protein [K11631]
LMOSLCC2372_2183: ABC transporter, permease protein [K11632]
LMOSLCC2372_1812: ABC transporter, permease protein [K11632]
virS (LMOSLCC2372_1807): sensor histidine kinase [K19081; EC 2.7.13.3]
virR (LMOSLCC2372_1811): DNA-binding response regulator [K19082]
dltA (LMOSLCC2372_0987): D-alanine-activating enzyme/D-alanine-D-alanyl carrier protein ligase [K03367; EC 6.1.1.13]
dltB (LMOSLCC2372_0986): D-alanine esterification of lipoteichoic acid and wall teichoic acid [K03739]
dltC (LMOSLCC2372_0985): D-alanyl carrier protein [K14188; EC 6.1.1.13]
dltD (LMOSLCC2372_0984): D-alanine esterification of lipoteichoic acid and wall teichoic acid [K03740]
mprF (LMOSLCC2372_1761): lysylphosphatidylglycerol synthetase [K14205; EC 2.3.2.3]
LMOSLCC2372_1075: signal transduction histidine kinase, core [K18345; EC 2.7.13.3]
LMOSLCC2372_1074: signal transduction response regulator, receiver region [K18344]
LMOSLCC2372_1921: D-alanyl-D-alanine carboxypeptidase [K07260; EC 3.4.17.14]
lisK (LMOSLCC2372_1440): two-component sensor histidine kinase [K18940; EC 2.7.13.3]
lisR (LMOSLCC2372_1439): two component response regulator [K18941]
agrB (LMOSLCC2372_0048): accessory gene regulator protein B [K07813]
agrC (LMOSLCC2372_0050): accessory gene regulator protein C [K07706; EC 2.7.13.3]
agrA (LMOSLCC2372_0051): accessory gene regulator protein A [K07707]
hpt (LMOSLCC2372_0848): hexose phosphate transport protein [K07784]
degU (LMOSLCC2372_2578): DNA-binding response regulator [K07692]
LMOSLCC2372_1035: putative two-component histidine kinase [K11617; EC 2.7.13.3]
LMOSLCC2372_1036: DNA-binding response regulator, LuxR family [K11618]
LMOSLCC2372_1034: hypothetical protein [K11622]
glnA (LMOSLCC2372_1360): glutamine synthetase, type I [K01915; EC 6.3.1.2]
LMOSLCC2372_1475: acetyl-CoA acetyltransferase [K00626; EC 2.3.1.9]
sigL (LMOSLCC2372_2523): RNA polymerase sigma-54 factor [K03092]
cheR (LMOSLCC2372_0695): chemotaxis protein methyltransferase [K00575; EC 2.1.1.80]
LMOSLCC2372_0735: putative methyl-accepting chemotaxis protein [K03406]
cheA (LMOSLCC2372_0704): chemotaxis protein [K03407; EC 2.7.13.3]
cheY (LMOSLCC2372_0703): chemotaxis response regulator [K03413]
cheV (LMOSLCC2372_0701): chemotaxis protein [K03415]
LMOSLCC2372_2078: two-component sensor histidine kinase [K07718; EC 2.7.13.3]
LMOSLCC2372_2077: two-component sensor response regulator [K07720]
cydA (LMOSLCC2372_2797): cytochrome d ubiquinol oxidase, subunit I [K00425; EC 7.1.1.7]
cydB (LMOSLCC2372_2796): cytochrome d ubiquinol oxidase, subunit II [K00426; EC 7.1.1.7]
LMOSLCC2372_0951: low molecular weight phosphotyrosine protein phosphatase [K25307; EC 3.1.3.48]
mnaA (LMOSLCC2372_2600): UDP-N-acetylglucosamine 2-epimerase [K01791; EC 5.1.3.14]

This pathway is Two-component system - Listeria monocytogenes SLCC2372 (serotype 1/2c).
KEGG pathway lmx02020
Class: Environmental Information Processing > Signal transduction

Two-component signal transduction systems enable bacteria to sense, respond, and adapt to changes in their environment or in their intracellular state. Each two-component system consists of a sensor protein-histidine kinase (HK) and a response regulator (RR). In the prototypical two-component pathway, the sensor HK phosphorylates its own conserved His residue in response to a signal(s) in the environment. Subsequently, the phosphoryl group of HK is transferred onto a specific Asp residue on the RR. The activated RR can then effect changes in cellular physiology, often by regulating gene expression. Two-component pathways thus often enable cells to sense and respond to stimuli by inducing changes in transcription.
